One subsystem of Path2Models BMID000000142181, a genome-scale metabolic model of Ilumatobacter coccineum YM16-304: 1 reaction and 1 gene.
The model assigns no subsystems; reactions are grouped by the KEGG pathway of their KEGG reaction, so a group may be only a fragment of its pathway. Arrows are two-way because the pipeline did not curate directions.

1. chorismate hydroxymutase, EC 5.4.4.2, 5.4.99.6
   chorismate(2-) <-> isochorismate(2-)  (intracellular)
   Genes: YM304_24020
   KEGG R01717

Subsystem: Biosynthesis of siderophore group nonribosomal peptides